Purine metabolism in Lacticaseibacillus paracasei subsp. paracasei Lpp14
Subsystem of Lactobacillus paracasei subsp. paracasei Lpp14 (Tjmoutinho/Lactobacillus), a genome-scale metabolic model of Lacticaseibacillus paracasei subsp. paracasei Lpp14. It holds 52 reactions and 40 genes.
The model file names no subsystems; reactions are grouped by the subsystem or pathway that their identifiers have in BiGG, VMH, KEGG or MetaCyc, so a group may be only a fragment of its pathway.

1. ATP phosphohydrolase (protein-secreting) (rxn00062_c), EC 3.6.1.15, 3.6.1.3, 3.6.1.5
   H2O + ATP => ADP + Phosphate + H+  (cytosol)
   Genes: 1256204_._3_._peg_._1337 or 1256204_._3_._peg_._386

2. guanosine-3',5'-bis(diphosphate) 3'-diphosphohydrolase (rxn00242_c), EC 3.1.7.2
   H2O + Guanosine 3',5'-bis(diphosphate) => PPi + GDP  (cytosol)
   Genes: 1256204_._3_._peg_._315

3. ATP:AMP phosphotransferase (rxn00097_c), EC 2.7.4.3
   ATP + AMP + H+ <=> 2 ADP  (cytosol)
   Genes: 1256204_._3_._peg_._1602

4. 2'-Deoxyguanosine 5'-triphosphate:oxydized-thioredoxin 2'-oxidoreductase (rxn05234_c), EC 1.17.4.2
   GTP + trdrd => H2O + dGTP + trdox  (cytosol)
   Genes: 1256204_._3_._peg_._152

5. ATP:dGDP phosphotransferase (rxn01353_c), EC 2.7.4.6
   ATP + dGDP <=> ADP + dGTP  (cytosol)
   Genes: 1256204_._3_._peg_._2600

6. 2'-Deoxyadenosine 5'-diphosphate:oxidized-thioredoxin 2'-oxidoreductase (rxn05231_c), EC 1.17.4.1
   ADP + trdrd <=> H2O + dADP + trdox  (cytosol)
   Genes: 1256204_._3_._peg_._2140 and 1256204_._3_._peg_._2141 and 1256204_._3_._peg_._2609

7. ATP:dAMP phosphotransferase (rxn01127_c), EC 2.7.4.11, 2.7.4.3
   ATP + H+ + dAMP <=> ADP + dADP  (cytosol)
   Genes: 1256204_._3_._peg_._1602

8. ATP:dADP phosphotransferase (rxn00839_c), EC 2.7.4.6
   ATP + dADP <=> ADP + dATP  (cytosol)
   Genes: 1256204_._3_._peg_._2600

9. 2'-Deoxyadenosine 5'-triphosphate:oxydized-thioredoxin 2'-oxidoreductase (rxn05232_c), EC 1.17.4.2
   ATP + trdrd <=> H2O + dATP + trdox  (cytosol)
   Genes: 1256204_._3_._peg_._152

10. 2'-Deoxyguanosine 5'-diphosphate:oxidized-thioredoxin 2'-oxidoreductase (rxn05233_c), EC 1.17.4.1
   GDP + trdrd <=> H2O + dGDP + trdox  (cytosol)
   Genes: 1256204_._3_._peg_._2140 and 1256204_._3_._peg_._2141 and 1256204_._3_._peg_._2609

11. ATP:(d)GMP phosphotransferase (rxn01509_c), EC 2.7.4.12, 2.7.4.8
   ATP + H+ + dGMP <=> ADP + dGDP  (cytosol)
   Genes: 1256204_._3_._peg_._733 or 1256204_._3_._peg_._733

12. ATP:deoxyguanosine 5'-phosphotransferase (rxn01444_c), EC 2.7.1.113
   ATP + Deoxyguanosine <=> ADP + H+ + dGMP  (cytosol)
   Genes: (1256204_._3_._peg_._1153 and 1256204_._3_._peg_._1153) or 1256204_._3_._peg_._1153

13. 5-phosphoribosylamine:diphosphate phospho-alpha-D-ribosyltransferase (glutamate-amidating) (rxn00790_c), EC 2.4.2.14
   H2O + L-Glutamine + PRPP => PPi + L-Glutamate + H+ + 5-Phosphoribosylamine  (cytosol)
   Genes: 1256204_._3_._peg_._794 or 1256204_._3_._peg_._1669

14. 5-Phospho-D-ribosylamine:glycine ligase (ADP-forming) (rxn02895_c), EC 6.3.4.13
   ATP + Glycine + 5-Phosphoribosylamine => ADP + Phosphate + H+ + GAR  (cytosol)
   Genes: 1256204_._3_._peg_._790

15. 10-Formyltetrahydrofolate:5'-phosphoribosylglycinamide formyltransferase (rxn03004_c), EC 2.1.2.2
   10-Formyltetrahydrofolate + GAR <=> H+ + Tetrahydrofolate + N-Formyl-GAR  (cytosol)
   Genes: 1256204_._3_._peg_._792 or 1256204_._3_._peg_._792

16. 10-Formyltetrahydrofolate:5'-phosphoribosyl-5-amino-4-imidazolecarboxamide formyltransferase (rxn03137_c), EC 2.1.2.3
   10-Formyltetrahydrofolate + AICAR <=> Tetrahydrofolate + FAICAR  (cytosol)
   Genes: 1256204_._3_._peg_._791 and 1256204_._3_._peg_._791

17. IMP 1,2-hydrolase (decyclizing) (rxn00832_c), EC 2.1.2.3, 3.5.4.10
   H2O + IMP <=> FAICAR  (cytosol)
   Genes: 1256204_._3_._peg_._791 and 1256204_._3_._peg_._791

18. 5'-Phosphoribosylformylglycinamide:L-glutamine amido-ligase (ADP-forming) (rxn03084_c), EC 6.3.5.3
   H2O + ATP + L-Glutamine + N-Formyl-GAR => ADP + Phosphate + L-Glutamate + H+ + 5'-Phosphoribosylformylglycinamidine  (cytosol)
   Genes: (1256204_._3_._peg_._383 or 1256204_._3_._peg_._384) and 1256204_._3_._peg_._1239 and 1256204_._3_._peg_._1447

19. 2-(Formamido)-N1-(5-phosphoribosyl)acetamidine cyclo-ligase (ADP-forming) (rxn02937_c), EC 6.3.3.1
   ATP + 5'-Phosphoribosylformylglycinamidine <=> ADP + Phosphate + H+ + AIR  (cytosol)
   Genes: 1256204_._3_._peg_._793 or 1256204_._3_._peg_._793

20. ATP:GDP phosphotransferase (rxn00237_c), EC 2.7.4.6
   ATP + GDP <=> ADP + GTP  (cytosol)
   Genes: 1256204_._3_._peg_._2600

21. guanosine:phosphate alpha-D-ribosyltransferase (rxn01548_c), EC 2.4.2.1, 2.4.2.15
   Phosphate + Guanosine <=> Guanine + Ribose 1-phosphate  (cytosol)
   Genes: 1256204_._3_._peg_._2508

22. GMP:diphosphate 5-phospho-alpha-D-ribosyltransferase (rxn00915_c), EC 2.4.2.22, 2.4.2.7, 2.4.2.8
   PRPP + Guanine => PPi + H+ + GMP  (cytosol)
   Genes: 1256204_._3_._peg_._11

23. inosine-5'-phosphate:NADP+ oxidoreductase (aminating) (rxn00837_c), EC 1.6.6.8, 1.7.1.7
   NADPH + 2 H+ + GMP => NADP + NH3 + IMP  (cytosol)
   Genes: 1256204_._3_._peg_._603

24. IMP:L-aspartate ligase (GDP-forming) (rxn00838_c), EC 6.3.4.4
   GTP + L-Aspartate + IMP => Phosphate + GDP + 2 H+ + Adenylosuccinate  (cytosol)
   Genes: 1256204_._3_._peg_._708

25. N6-(1,2-dicarboxyethyl)AMP AMP-lyase (fumarate-forming) (rxn00800_c), EC 4.3.2.2
   Adenylosuccinate <=> AMP + Fumarate  (cytosol)
   Genes: 1256204_._3_._peg_._2401 or 1256204_._3_._peg_._2401

26. 1-(5'-Phosphoribosyl)-5-amino-4-(N-succinocarboxamide)-imidazole AMP-lyase (rxn03136_c), EC 4.3.2.2
   SAICAR <=> H+ + Fumarate + AICAR  (cytosol)
   Genes: 1256204_._3_._peg_._2401 or 1256204_._3_._peg_._2401

27. IMP:NAD+ oxidoreductase (rxn00834_c), EC 1.1.1.205
   H2O + NAD + IMP <=> NADH + H+ + XMP  (cytosol)
   Genes: 1256204_._3_._peg_._2067

28. ATP:GMP phosphotransferase (rxn00239_c), EC 2.7.4.8
   ATP + H+ + GMP <=> ADP + GDP  (cytosol)
   Genes: 1256204_._3_._peg_._733 or 1256204_._3_._peg_._733

29. Deoxyguanosine:orthophosphate ribosyltransferase (rxn01446_c), EC 2.4.2.1, 2.4.2.4
   Phosphate + Deoxyguanosine <=> Guanine + deoxyribose-1-phosphate  (cytosol)
   Genes: 1256204_._3_._peg_._2508

30. Guanine aminohydrolase (rxn01225_c), EC 3.5.4.3
   H2O + H+ + Guanine => NH3 + XAN  (cytosol)
   Genes: 1256204_._3_._peg_._1682 or 1256204_._3_._peg_._654

31. XMP:pyrophosphate phosphoribosyltransferase (rxn01544_c), EC 2.4.2.22, 2.4.2.8
   PRPP + XAN => PPi + H+ + XMP  (cytosol)
   Genes: 1256204_._3_._peg_._11 or 1256204_._3_._peg_._2398

32. Xanthosine:orthophosphate ribosyltransferase (rxn01649_c), EC 2.4.2.-, 2.4.2.1
   Phosphate + Xanthosine <=> XAN + Ribose 1-phosphate  (cytosol)
   Genes: 1256204_._3_._peg_._2508

33. inosine:phosphate alpha-D-ribosyltransferase (rxn01358_c), EC 2.4.2.1, 2.4.2.15
   Phosphate + Inosine <=> HYXN + Ribose 1-phosphate  (cytosol)
   Genes: 1256204_._3_._peg_._2508

34. IMP:diphosphate phospho-D-ribosyltransferase (rxn00836_c), EC 2.4.2.8
   PRPP + HYXN => PPi + H+ + IMP  (cytosol)
   Genes: 1256204_._3_._peg_._11

35. Deoxyinosine:orthophosphate ribosyltransferase (rxn01985_c), EC 2.4.2.1, 2.4.2.4
   Phosphate + Deoxyinosine <=> HYXN + deoxyribose-1-phosphate  (cytosol)
   Genes: 1256204_._3_._peg_._2508

36. Deoxyadenosine:orthophosphate ribosyltransferase (rxn01859_c), EC 2.4.2.1
   Phosphate + Deoxyadenosine <=> Adenine + deoxyribose-1-phosphate  (cytosol)
   Genes: 1256204_._3_._peg_._2508

37. AMP:diphosphate phospho-D-ribosyltransferase (rxn00139_c), EC 2.4.2.7, 2.4.2.8
   PRPP + Adenine => PPi + AMP + H+  (cytosol)
   Genes: 1256204_._3_._peg_._1230

38. Adenosine:phosphate alpha-D-ribosyltransferase (rxn01138_c), EC 2.4.2.1
   Phosphate + Adenosine <=> Adenine + Ribose 1-phosphate  (cytosol)
   Genes: 1256204_._3_._peg_._2508

39. urate-3-ribonucleoside:phosphate D-ribosyltransferase (rxn06205_c), EC 2.4.2.16
   Phosphate + Urate-3-ribonucleoside <=> Urate + Ribose 1-phosphate  (cytosol)
   Genes: 1256204_._3_._peg_._653

40. 1-(5-Phosphoribosyl)-5-amino-4-carboxyimidazole:L-aspartate ligase (ADP-forming) (rxn03147_c), EC 6.3.2.6
   ATP + L-Aspartate + 5'-Phosphoribosyl-4-carboxy-5-aminoimidazole => ADP + Phosphate + H+ + SAICAR  (cytosol)
   Genes: 1256204_._3_._peg_._1446 or 1256204_._3_._peg_._793

41. ATP:IDP phosphotransferase (rxn00515_c), EC 2.7.4.6
   ATP + IDP <=> ADP + ITP  (cytosol)
   Genes: 1256204_._3_._peg_._2600

42. ADPribose ribophosphohydrolase (rxn00775_c), EC 3.6.1.-, 3.6.1.13, 3.6.1.21
   H2O + ADPribose => AMP + 2 H+ + ribose-5-phosphate  (cytosol)
   Genes: 1256204_._3_._peg_._1419 or 1256204_._3_._peg_._171

43. ATP:deoxyadenosine 5'-phosphotransferase (rxn01508_c), EC 2.7.1.76
   ATP + Deoxyadenosine <=> ADP + H+ + dAMP  (cytosol)
   Genes: 1256204_._3_._peg_._1153 and 1256204_._3_._peg_._1153

44. ATP:GTP 3'-diphosphotransferase (rxn00303_c), EC 2.7.6.5
   ATP + GTP <=> AMP + 2 H+ + Guanosine 5'-triphosphate,3'-diphosphate  (cytosol)
   Genes: 1256204_._3_._peg_._315 or 1256204_._3_._peg_._1102

45. ATP diphosphate-lyase (cyclizing; 3',5'-cyclic-AMP-forming) (rxn00065_c), EC 4.6.1.1
   ATP => PPi + H+ + cAMP  (cytosol)
   Genes: 1256204_._3_._peg_._1103 or 1256204_._3_._peg_._1103

46. 2',3'-Cyclic AMP 3'-nucleotidohydrolase (rxn02521_c), EC 3.1.4.16
   H2O + 2',3'-Cyclic AMP => H+ + 3'-AMP  (cytosol)
   Genes: 1256204_._3_._peg_._700

47. 2',3'-Cyclic GMP 3'-nucleotidohydrolase (rxn03483_c), EC 3.1.4.16
   H2O + 2',3'-Cyclic GMP => H+ + Gp  (cytosol)
   Genes: 1256204_._3_._peg_._700

48. ATP:adenosine 5'-phosphotransferase (rxn00134_c), EC 2.7.1.20, 2.7.1.74
   ATP + Adenosine <=> ADP + AMP + H+  (cytosol)
   Genes: 1256204_._3_._peg_._1782

49. 5-Hydroxyisourate amidohydrolase (rxn04453_c), EC 3.5.2.17
   H2O + 5-Hydroxyisourate => H+ + 5-Hydroxy-2-oxo-4-ureido-2,5-dihydro-1H-imidazole-5-carboxylate  (cytosol)
   Genes: 1256204_._3_._peg_._589

50. rxn04457 (rxn04457_c)
   5-Hydroxy-2-oxo-4-ureido-2,5-dihydro-1H-imidazole-5-carboxylate => CO2 + (R)-Allantoin  (cytosol)

51. Deoxyadenosine aminohydrolase (rxn01858_c), EC 3.5.4.4
   H2O + H+ + Deoxyadenosine => NH3 + Deoxyinosine  (cytosol)
   Genes: 1256204_._3_._peg_._654

52. Adenosine aminohydrolase (rxn01137_c), EC 3.5.4.4
   H2O + H+ + Adenosine => NH3 + Inosine  (cytosol)
   Genes: 1256204_._3_._peg_._654

Genes: 1256204_._3_._peg_._11, 1256204_._3_._peg_._1337, 1256204_._3_._peg_._386, 1256204_._3_._peg_._2508, 1256204_._3_._peg_._2401, 1256204_._3_._peg_._315, 1256204_._3_._peg_._603, 1256204_._3_._peg_._1602, 1256204_._3_._peg_._152, 1256204_._3_._peg_._1153, 1256204_._3_._peg_._1230, 1256204_._3_._peg_._794, 1256204_._3_._peg_._1669, 1256204_._3_._peg_._2600, 1256204_._3_._peg_._708, 1256204_._3_._peg_._733, 1256204_._3_._peg_._1446, 1256204_._3_._peg_._793, 1256204_._3_._peg_._2398, 1256204_._3_._peg_._791, 1256204_._3_._peg_._1419, 1256204_._3_._peg_._171, 1256204_._3_._peg_._790, 1256204_._3_._peg_._653, 1256204_._3_._peg_._2140, 1256204_._3_._peg_._2141, 1256204_._3_._peg_._2609, 1256204_._3_._peg_._1102, 1256204_._3_._peg_._1103, 1256204_._3_._peg_._700, 1256204_._3_._peg_._2067, 1256204_._3_._peg_._383, 1256204_._3_._peg_._384, 1256204_._3_._peg_._1239, 1256204_._3_._peg_._1447, 1256204_._3_._peg_._1782, 1256204_._3_._peg_._589, 1256204_._3_._peg_._1682, 1256204_._3_._peg_._654, 1256204_._3_._peg_._792